One subsystem of filtered-Reactions.tbl (DriesClose/Validation-PaRMMoSaHN), a genome-scale metabolic model of an organism or community that the file does not name: 15 reactions and 3 genes.

- Phosphate + Adenosine <-> Adenine + Ribose 1-phosphate in the cytosol. Adenosine:phosphate alpha-D-ribosyltransferase (EC 2.4.2.1), encoded by MAHDIM_05750.
- Phosphate + Deoxyadenosine <-> Adenine + deoxyribose-1-phosphate in the cytosol. Deoxyadenosine:orthophosphate ribosyltransferase (EC 2.4.2.1), encoded by MAHDIM_05750.
- Phosphate + Deoxyguanosine <-> Guanine + deoxyribose-1-phosphate in the cytosol. Deoxyguanosine:orthophosphate ribosyltransferase (EC 2.4.2.2, 2.4.2.4), encoded by MAHDIM_05750 or MAHDIM_07850.
- Phosphate + Guanosine <-> Ribose 1-phosphate + Guanine in the cytosol. guanosine:phosphate alpha-D-ribosyltransferase (EC 2.4.2.1), encoded by MAHDIM_05750.
- Phosphate + Inosine <-> Ribose 1-phosphate + HYXN in the cytosol. inosine:phosphate alpha-D-ribosyltransferase (EC 2.4.2.1), encoded by MAHDIM_05750.
- Phosphate + Deoxyinosine <-> HYXN + deoxyribose-1-phosphate in the cytosol. Deoxyinosine:orthophosphate ribosyltransferase (EC 2.4.2.2, 2.4.2.4), encoded by MAHDIM_05750 or MAHDIM_07850.
- Phosphate + Deoxyuridine <-> Uracil + deoxyribose-1-phosphate in the cytosol. deoxyuridine:orthophosphate 2-deoxy-D-ribosyltransferase (EC 2.4.2.2, 2.4.2.4), encoded by MAHDIM_05750 or MAHDIM_07850.
- Phosphate + Nebularine <-> Ribose 1-phosphate + Purine in the cytosol. purine-nucleoside:phosphate ribosyltransferase (EC 2.4.2.1), encoded by MAHDIM_05750.
- NAD + 1,2-Ethanediol <-> H+ + NADH + Glycolaldehyde in the cytosol. 1,2-Ethanediol:NAD+ oxidoreductase (EC 1.1.1.77), encoded by MAHDIM_12250.
- NAD + 1,2-Propanediol <-> H+ + NADH + L-Lactaldehyde in the cytosol. Propane-1,2-diol:NAD+ oxidoreductase (EC 1.1.1.77), encoded by MAHDIM_12250.
- NAD + (2S)-propane-1,2-diol <-> H+ + NADH + L-Lactaldehyde in the cytosol. (S)-Propane-1,2-diol:NAD+ oxidoreductase (EC 1.1.1.77), encoded by MAHDIM_12250.
- Phosphate + N-Ribosylnicotinamide -> H+ + Ribose 1-phosphate + Nicotinamide in the cytosol. N-Ribosylnicotinamide:orthophosphate ribosyltransferase (EC 2.4.2.1), encoded by MAHDIM_05750.
- Phosphate + Nicotinate D-ribonucleoside -> H+ + Ribose 1-phosphate + Niacin in the cytosol. Nicotinate D-ribonucleoside:orthophosphate ribosyltransferase (EC 2.4.2.1), encoded by MAHDIM_05750.
- Phosphate + Xanthosine -> Ribose 1-phosphate + XAN in the cytosol. Xanthosine:orthophosphate ribosyltransferase (EC 2.4.2.1), encoded by MAHDIM_05750.
- NAD + (R)-1,2-Propanediol <-> H+ + NADH + D-Lactaldehyde in the cytosol. (R)-Propane-1,2-diol:NAD+ oxidoreductase (EC 1.1.1.77), encoded by MAHDIM_12250.

Subsystem: PWY-8440